One subsystem of AGORA2 Escherichia coli 93 0056, a genome-scale metabolic model of Escherichia coli 93 0056, version 2.01: 19 reactions and 13 genes.

reaction | equation | compartment | EC | gene rule | PMID
8-amino-7-oxononanoate synthase | L-alanine + H+ + Pimeloyl-CoA <-> 8-Amino-7-oxononanoate + CO2 + CoA | cytosol | 2.3.1.47 | - | -
adenosylmethionine-8-amino-7-oxononanoate transaminase | 8-Amino-7-oxononanoate + S-Adenosyl-L-methionine <-> S-Adenosyl-4-methylthio-2-oxobutanoate + 7,8-Diaminononanoate | cytosol | 2.6.1.62 | 1005404.3.1072.peg | -
dethiobiotin synthase | ATP + CO2 + 7,8-Diaminononanoate -> ADP + Dethiobiotin + 3 H+ + phosphate | cytosol | 6.3.3.3 | 1005404.3.1076.peg or 1005404.3.2268.peg | -
Biotin synthase | S-Adenosyl-L-methionine + Dethiobiotin + Sulfur -> Biotin + 5-Deoxyadenosine + H+ + L-methionine | cytosol | 2.8.1.6 | 1005404.3.1073.peg | -
Biotin-amide amidohydrolase | Biotin amide + H2O <-> Biotin + Ammonium | cytosol | - | WP_001301638.1 or EC930056_RS01870 | -
Biotin sulfoxide reductase | d-biotin d-sulfoxide + H+ + NADH -> Biotin + H2O + NAD+ | cytosol | 1.-.-.- | EC930056_RS03985 or WP_000185340.1 | -
Biotin sulfoxide reductase | d-biotin d-sulfoxide + H+ + NADPH -> Biotin + H2O + NADP+ | cytosol | 1.-.-.- | WP_000185340.1 or EC930056_RS03985 | -
biotin-carboxyl-carrier-protein:carbon-dioxide ligase (ADP-forming) | Holocarboxylase (biotin covalent bound to Lys residue of apoC) + ATP + Bicarbonate -> ADP + Carboxybiotin-carboxyl-carrier protein + H+ + phosphate | cytosol | - | (EC930056_RS05540 and unknown gene and EC930056_RS05535 and EC930056_RS01800) or WP_000815575.1 | -
Biotinidase (Biotin) | Biocytin + H2O -> Biotin + L-lysine | cytosol | 3.5.1.12 | EC930056_RS01870 or WP_001301638.1 | -
Malonyl-CoA methyltransferase BioC | S-Adenosyl-L-methionine + Malonyl-CoA -> S-Adenosyl-L-homocysteine + Malonyl-CoA methyl ester | cytosol | 2.1.1.197 | - | -
Malonyl-CoA condensation catalyzed by FabH | H+ + Malonyl-[acyl-carrier protein] + Malonyl-CoA methyl ester -> 3-ketoglutaryl-ACP methyl ester + CO2 + CoA | cytosol | - | - | -
3-ketoacyl-ACP-reductase (FabG) | 3-ketoglutaryl-ACP methyl ester + H+ + NADPH -> 3-hydroxyglutaryl-ACP methyl ester + NADP+ | cytosol | - | - | -
3-hydroxyacyl-ACP-dehydratase (FabZ) | 3-hydroxyglutaryl-ACP methyl ester -> Enoylglutaryl-ACP methyl ester + H2O | cytosol | - | - | -
Enoyl-ACP-reductase (FabI) | Enoylglutaryl-ACP methyl ester + H+ + NADPH -> Glutaryl-ACP methyl ester + NADP+ | cytosol | - | - | -
Glutaryl-ACP condensation catalyzed by FabB or FabF | Glutaryl-ACP methyl ester + H+ + Malonyl-[acyl-carrier protein] -> 3-ketopimeloyl-ACP methyl ester + acyl carrier protein + CO2 | cytosol | - | - | -
3-ketoacyl-ACP-reductase (FabG) | 3-ketopimeloyl-ACP methyl ester + H+ + NADPH -> 3-hydroxypimeloyl-ACP methyl ester + NADP+ | cytosol | - | - | -
3-hydroxyacyl-ACP-dehydratase (FabZ) | 3-hydroxypimeloyl-ACP methyl ester -> Enoylpimeloyl-ACP methyl ester + H2O | cytosol | - | - | -
Enoyl-ACP-reductase (FabI) | Enoylpimeloyl-ACP methyl ester + H+ + NADPH -> NADP+ + Pimeloyl-ACP methyl ester | cytosol | - | - | -
Cleavage of ester from pimeloyl-ACP methyl ester (BioH) | H2O + Pimeloyl-ACP methyl ester -> H+ + methanol + Pimeloyl-ACP | cytosol | 3.1.1.85 | 1005404.3.4238_4.peg | -

Subsystem: Biotin metabolism